Path2Models BMID000000142481: Synthesis and degradation of ketone bodies
Organism: Listeria monocytogenes N53-1
2 reactions and 2 genes.
The model assigns no subsystems; reactions are grouped by the KEGG pathway of their KEGG reaction, so a group may be only a fragment of its pathway. Arrows are two-way because the pipeline did not curate directions.

1. acetyl-CoA:acetoacetyl-CoA C-acetyltransferase (thioester-hydrolysing, carboxymethyl-forming) (MNXR2982_i), EC 2.3.3.10, 4.1.3.5
   H(+) + CoA + (3S)-3-hydroxy-3-methylglutaryl-CoA(5-) <-> acetoacetyl-CoA(4-) + H2O + acetyl-CoA(4-)  (intracellular)
   Genes: BN419_1657

2. Acetyl-CoA:acetyl-CoA C-acetyltransferase (MNXR341_i), EC 2.3.1.16, 2.3.1.9
   CoA + acetoacetyl-CoA(4-) <-> 2 acetyl-CoA(4-)  (intracellular)
   Genes: BN419_1656